One subsystem of 2702.475 (emmamglass/bacterialvaginosis_interactions), a genome-scale metabolic model of Gardnerella vaginalis: 34 reactions and 6 genes.
The model file names no subsystems; reactions are grouped by the subsystem or pathway that their identifiers have in BiGG, VMH, KEGG or MetaCyc, so a group may be only a fragment of its pathway.
The model names genes by KEGG entries, such as sgy:Sgly_3035. These are probably homologs, not this organism's own genes.

reaction | equation | compartment | EC | gene rule | PMID
2enoyl-acp reductase (c4:0) | NAD + Butyryl-ACP ⇌ NADH + But-2-enoyl-[acyl-carrier protein] + 2 H+ | cytosol | 1.3.1.9, 2.3.1.86 | sgy:Sgly_3035 or gva:HMPREF0424_1197 | -
Crotonoyl-[Acyl-Carrier-Protein] Hydratase | (R)-3-Hydroxybutanoyl-[acyl-carrier protein] ⇌ H2O + But-2-enoyl-[acyl-carrier protein] | cytosol | 4.2.1.58 | gva:HMPREF0424_1197 | -
C-acyltransferase(decarboxylating, oxoacyl- and enoyl-reducing) | Myristoyl-ACP + NAD ⇌ (2E)-Tetradecenoyl-[acp] + NADH + 2 H+ | cytosol | 1.3.1.9, 2.3.1.86 | sgy:Sgly_3035 or gva:HMPREF0424_1197 | -
Fatty-Acid Synthase | HMA ⇌ H2O + (2E)-Tetradecenoyl-[acp] | cytosol | 2.3.1.85, 2.3.1.86, 4.2.1.59 | gva:HMPREF0424_1197 | -
Trans Dodec-2-Enoyl-[Acp] Reductase | Dodecanoyl-ACP + NAD ⇌ (2E)-Dodecenoyl-[acp] + NADH + 2 H+ | cytosol | 1.3.1.9, 2.3.1.86 | sgy:Sgly_3035 or gva:HMPREF0424_1197 | -
Fatty-Acid Synthase | D-3-Hydroxydodecanoyl-[acp] ⇌ H2O + (2E)-Dodecenoyl-[acp] | cytosol | 2.3.1.85, 2.3.1.86, 4.2.1.58 | gva:HMPREF0424_1197 | -
2enoyl-acp reductase (c16:0) | hexadecanoyl-acp + NAD ⇌ (2E)-Hexadecenoyl-[acp] + NADH + H+ | cytosol | 1.3.1.9, 2.3.1.86 | sgy:Sgly_3035 or gva:HMPREF0424_1197 | -
Fatty-Acid Synthase | 2 H+ + R-3-hydroxypalmitoyl-acyl-carrierprotein- ⇌ H2O + (2E)-Hexadecenoyl-[acp] | cytosol | 2.3.1.85, 2.3.1.86, 4.2.1.61 | gva:HMPREF0424_1197 | -
Trans Oct-2-Enoyl-[Acp] Reductase | Octanoyl-ACP + NAD ⇌ (2E)-Octenoyl-[acp] + NADH + H+ | cytosol | 1.3.1.9, 2.3.1.86 | sgy:Sgly_3035 or gva:HMPREF0424_1197 | -
Fatty-Acid Synthase | (R)-3-Hydroxyoctanoyl-[acyl-carrier protein] ⇌ H2O + (2E)-Octenoyl-[acp] | cytosol | 2.3.1.85, 2.3.1.86, 4.2.1.58 | gva:HMPREF0424_1197 | -
2enoyl-acp reductase (c10:0) | Decanoyl-ACP + NAD ⇌ (2E)-Decenoyl-[acp] + NADH + 2 H+ | cytosol | 1.3.1.9, 2.3.1.86 | sgy:Sgly_3035 or gva:HMPREF0424_1197 | -
Fatty-Acid Synthase | (R)-3-Hydroxydecanoyl-[acyl-carrier protein] ⇌ H2O + H+ + (2E)-Decenoyl-[acp] | cytosol | 2.3.1.85, 2.3.1.86, 4.2.1.58 | gva:HMPREF0424_1197 | -
Trans Hex-2-Enoyl-[Acp]-Reductase | Hexanoyl-ACP + NAD ⇌ (2E)-Hexenoyl-[acp] + NADH + H+ | cytosol | 1.3.1.9, 2.3.1.86 | sgy:Sgly_3035 or gva:HMPREF0424_1197 | -
Fatty-Acid Synthase | D-3-Hydroxyhexanoyl-[acp] ⇌ H2O + (2E)-Hexenoyl-[acp] | cytosol | 2.3.1.85, 2.3.1.86, 4.2.1.58 | gva:HMPREF0424_1197 | -
Acyl-Coenzyme A Ligase | Palmitate + ATP + CoA → Palmitoyl-CoA + PPi + AMP + H+ | cytosol | 6.2.1.3 | gva:HMPREF0424_0860 or gva:HMPREF0424_0812 or gva:HMPREF0424_0949 | -
[Acyl-Carrier-Protein] Acetyltransferase | CoA + H+ + hexadecanoyl-acp ⇌ Palmitoyl-CoA + ACP | cytosol | - | - | -
3-oxoacyl-[acyl-carrier-protein] synthase | Malonyl-acyl-carrierprotein- + Myristoyl-ACP ⇌ 3-oxohexadecanoyl-acp + CO2 + ACP | cytosol | 2.3.1.179, 2.3.1.180, 2.3.1.41 | gva:HMPREF0424_1197 | -
(3R)-3-Hydroxypalmitoyl-[acyl-carrier-protein]:NADP+ oxidoreductase | R-3-hydroxypalmitoyl-acyl-carrierprotein- + NADP + 2 H+ ⇌ NADPH + 3-oxohexadecanoyl-acp | cytosol | 1.1.1.100, 2.3.1.85, 2.3.1.86 | gva:HMPREF0424_1197 | -
Acetoacetyl-[Acyl-Carrier Protein] Synthase | Acetyl-ACP + Malonyl-acyl-carrierprotein- ⇌ Acetoacetyl-ACP + CO2 + ACP | cytosol | 2.3.1.179, 2.3.1.180, 2.3.1.41 | gva:HMPREF0424_1197 | -
(3R)-3-Hydroxybutanoyl-[acyl-carrier protein]:NADP+ oxidoreductase | (R)-3-Hydroxybutanoyl-[acyl-carrier protein] + NADP ⇌ NADPH + Acetoacetyl-ACP | cytosol | 1.1.1.100, 2.3.1.85, 2.3.1.86 | gva:HMPREF0424_1197 | -
3-Oxoacyl-[Acyl-Carrier-Protein] Synthase Homolog | H+ + hexadecanoyl-acp + Malonyl-acyl-carrierprotein- ⇌ 3-Oxostearoyl-[acp] + CO2 + ACP | cytosol | 2.3.1.-, 2.3.1.179, 2.3.1.41 | gva:HMPREF0424_1197 | -
Beta-Ketoacyl-Acp Synthetase | Dodecanoyl-ACP + Malonyl-acyl-carrierprotein- ⇌ CO2 + 3-oxotetradecanoyl-acp + ACP | cytosol | 2.3.1.179, 2.3.1.180, 2.3.1.41 | gva:HMPREF0424_1197 | -
3-Oxo-Meristoyl-[Acyl-Carrier Protein] Reductase | HMA + NADP ⇌ 3-oxotetradecanoyl-acp + NADPH | cytosol | 1.1.1.100, 2.3.1.85, 2.3.1.86 | gva:HMPREF0424_1197 | -
3-oxo-dodecanoyl-[acyl-carrier protein] synthase | Decanoyl-ACP + Malonyl-acyl-carrierprotein- ⇌ CO2 + 3-oxododecanoyl-acp + ACP | cytosol | 2.3.1.179, 2.3.1.180, 2.3.1.41 | gva:HMPREF0424_1197 | -
3-Oxo-Dodecanoyl-[Acyl-Carrier Protein] Reductase | D-3-Hydroxydodecanoyl-[acp] + NADP ⇌ 3-oxododecanoyl-acp + NADPH | cytosol | 1.1.1.100, 2.3.1.85, 2.3.1.86 | gva:HMPREF0424_1197 | -
FabD | Malonyl-CoA + H+ + ACP ⇌ CoA + Malonyl-acyl-carrierprotein- | cytosol | 2.3.1.39, 2.3.1.85, 2.3.1.86 | gva:HMPREF0424_1197 | -
3-oxo-decanoyl-[acyl-carrier protein] synthase | Octanoyl-ACP + Malonyl-acyl-carrierprotein- ⇌ 3-oxodecanoyl-acp + CO2 + ACP | cytosol | 2.3.1.179, 2.3.1.180, 2.3.1.41 | gva:HMPREF0424_1197 | -
(3R)-3-Hydroxydecanoyl-[acyl-carrier-protein]:NADP+ oxidoreductase | (R)-3-Hydroxydecanoyl-[acyl-carrier protein] + NADP ⇌ NADPH + H+ + 3-oxodecanoyl-acp | cytosol | 1.1.1.100, 2.3.1.85, 2.3.1.86 | gva:HMPREF0424_1197 | -
3-oxoacyl-[acyl-carrier-protein] synthase III, beta-ketoacyl-ACP synthase III / 3-ketoacyl-acyl carrier protein synthase III (KAS III) | Acetyl-CoA + ACP ⇌ CoA + Acetyl-ACP | cytosol | 2.3.1.179, 2.3.1.180, 2.3.1.38 | gva:HMPREF0424_1197 | -
3-oxo-hexanoyl-[acyl-carrier protein] synthase | Butyryl-ACP + Malonyl-acyl-carrierprotein- ⇌ 3-Oxohexanoyl-[acp] + CO2 + ACP | cytosol | 2.3.1.179, 2.3.1.180, 2.3.1.41 | gva:HMPREF0424_1197 | -
3-Hydroxyhexanoyl-[Acyl-Carrier Protein] Reductase | NADP + D-3-Hydroxyhexanoyl-[acp] ⇌ NADPH + 3-Oxohexanoyl-[acp] | cytosol | 1.1.1.100, 2.3.1.85, 2.3.1.86 | gva:HMPREF0424_1197 | -
3-oxo-octanoyl-[acyl-carrier protein] synthase | H+ + Hexanoyl-ACP + Malonyl-acyl-carrierprotein- ⇌ CO2 + 3-oxooctanoyl-acp + ACP | cytosol | 2.3.1.179, 2.3.1.180, 2.3.1.41 | gva:HMPREF0424_1197 | -
(3R)-3-Hydroxyoctanoyl-[acyl-carrier-protein]:NADP+ oxidoreductase | (R)-3-Hydroxyoctanoyl-[acyl-carrier protein] + NADP ⇌ 3-oxooctanoyl-acp + NADPH + H+ | cytosol | 1.1.1.100, 2.3.1.85, 2.3.1.86 | gva:HMPREF0424_1197 | -
ACCOACr | ATP + Acetyl-CoA + H2CO3 → ADP + Phosphate + H+ + Malonyl-CoA | cytosol | 6.4.1.2 | gva:HMPREF0424_1199 | -

Genes: sgy:Sgly_3035, gva:HMPREF0424_1197, gva:HMPREF0424_0860, gva:HMPREF0424_0812, gva:HMPREF0424_0949, gva:HMPREF0424_1199

Subsystem: Fatty acid biosynthesis